# Metabolic pathways - Mycolicibacterium smegmatis MC2 155 (part 3 of 7)
KEGG pathway msm01100
Organism: Mycolicibacterium smegmatis MC2 155 (Prokaryotes > Bacteria > Actinomycetota > Mycolicibacterium)
Projected from a reference pathway through KEGG orthologs, so not all of it need apply to this organism.

Lipoic acid biosynthesis, plants and bacteria, octanoyl-ACP => dihydrolipoyl-E2/H (module M00881, complete in this genome)
Step 2: [Lipoyl-carrier protein E2]-N6-octanoyl-L-lysine <=> Enzyme N6-(dihydrolipoyl)lysine. [Lipoyl-carrier protein E2]-N6-octanoyl-L-lysine + [Fe-S] cluster scaffold protein carrying a [4Fe-4S]2+ cluster + 2 S-Adenosyl-L-methionine + 2 Reduced [2Fe-2S] ferredoxin + 8 H+ <=> Enzyme N6-(dihydrolipoyl)lysine + [Fe-S] cluster scaffold protein + 2 Hydrogen sulfide + 4 Fe2+ + 2 L-Methionine + 2 5'-Deoxyadenosine + 2 Oxidized [2Fe-2S] ferredoxin (R12423, EC 2.8.1.8). Catalysed by lipoyl synthase: lipA (MSMEG_4286).
Step 3: From the substrate of step 1: Octanoyl-[acp] <=> [Glycine cleavage system H]-N6-octanoyl-L-lysine. Octanoyl-[acp] + Glycine cleavage system H <=> [Glycine cleavage system H]-N6-octanoyl-L-lysine + Acyl-carrier protein (R12428, EC 2.3.1.181). Catalysed by lipoyl(octanoyl) transferase: lipB.
Step 4: [Glycine cleavage system H]-N6-octanoyl-L-lysine <=> Dihydrolipoylprotein. [Glycine cleavage system H]-N6-octanoyl-L-lysine + [Fe-S] cluster scaffold protein carrying a [4Fe-4S]2+ cluster + 2 S-Adenosyl-L-methionine + 2 Reduced [2Fe-2S] ferredoxin + 8 H+ <=> Dihydrolipoylprotein + [Fe-S] cluster scaffold protein + 2 Hydrogen sulfide + 4 Fe2+ + 2 L-Methionine + 2 5'-Deoxyadenosine + 2 Oxidized [2Fe-2S] ferredoxin (R12424, EC 2.8.1.8). Catalysed by lipoyl synthase: lipA.

Mycolic acid biosynthesis, meromycolic acid + alpha-carboxyacyl-CoA + trehalose => TMM => TDM/mAGP/GMM (module M00887, complete in this genome)
Step 1: Very-long-chain acyl-CoA <=> Very-long-chain alpha-carboxyacyl-CoA. ATP + Very-long-chain acyl-CoA + HCO3- <=> ADP + Orthophosphate + Very-long-chain alpha-carboxyacyl-CoA (R13256, EC 6.4.1.-). Catalysed by acetyl-CoA/propionyl-CoA/long-chain acyl-CoA carboxylase, biotin carboxylase, biotin carboxyl carrier protein: MSMEG_1807; propionyl-CoA/long-chain acyl-CoA carboxylase carboxyl transferase subunit: MSMEG_1813; acyl-CoA carboxylase epsilon subunit: MSMEG_1812.
Step 2: New starting compound: Meromycolic acid <=> Meromycoloyl-[acp Pks13]. Reaction R13274. No gene is listed for this step.
Step 3: Meromycoloyl-[acp Pks13] + Very-long-chain alpha-carboxyacyl-CoA + alpha,alpha-Trehalose <=> Trehalose mycolic-beta-ketoester. Reaction R13275. No gene is listed for this step.
Step 4: Trehalose mycolic-beta-ketoester <=> Trehalose monomycolate. Reaction R13276. No gene is listed for this step.
Step 5: Trehalose monomycolate <=> Trehalose dimycolate. 2 Trehalose monomycolate <=> alpha,alpha-Trehalose + Trehalose dimycolate (R13277, EC 2.3.1.122). Catalysed by diacylglycerol O-acyltransferase / trehalose O-mycolyltransferase / mycolyltransferase Ag85: MSMEG_2078, MSMEG_3580, MSMEG_6398, MSMEG_6399, MSMEG_6583.
Step 6: From the product of step 4: Trehalose monomycolate <=> mAGP. Trehalose monomycolate + AGP <=> alpha,alpha-Trehalose + mAGP (R13278, EC 2.3.1.-). Catalysed by diacylglycerol O-acyltransferase / trehalose O-mycolyltransferase / mycolyltransferase Ag85: MSMEG_2078, MSMEG_3580, MSMEG_6398, MSMEG_6399, MSMEG_6583.
Step 7: From the product of step 4: Trehalose monomycolate + D-Glucose <=> Glucose monomycolate. Trehalose monomycolate + D-Glucose <=> alpha,alpha-Trehalose + Glucose monomycolate (R13280, EC 2.3.1.-). Catalysed by diacylglycerol O-acyltransferase / trehalose O-mycolyltransferase / mycolyltransferase Ag85: MSMEG_2078, MSMEG_3580, MSMEG_6398, MSMEG_6399, MSMEG_6583.

C10-C20 isoprenoid biosynthesis, bacteria (module M00364, complete in this genome)
Step 1: Dimethylallyl diphosphate + Isopentenyl diphosphate <=> Geranyl diphosphate. Dimethylallyl diphosphate + Isopentenyl diphosphate <=> Diphosphate + Geranyl diphosphate (R01658, EC 2.5.1.1). Catalysed by geranylgeranyl diphosphate synthase, type I: MSMEG_4240.
Step 2: Geranyl diphosphate + Isopentenyl diphosphate <=> trans,trans-Farnesyl diphosphate. Geranyl diphosphate + Isopentenyl diphosphate <=> Diphosphate + trans,trans-Farnesyl diphosphate (R02003, EC 2.5.1.10). Catalysed by geranylgeranyl diphosphate synthase, type I: MSMEG_4240.
Step 3: trans,trans-Farnesyl diphosphate + Isopentenyl diphosphate <=> Geranylgeranyl diphosphate. trans,trans-Farnesyl diphosphate + Isopentenyl diphosphate <=> Diphosphate + Geranylgeranyl diphosphate (R02061, EC 2.5.1.29). Catalysed by geranylgeranyl diphosphate synthase, type I: MSMEG_4240.

Adenine ribonucleotide biosynthesis, IMP => ADP,ATP (module M00049, complete in this genome)
Step 1: IMP <=> N6-(1,2-Dicarboxyethyl)-AMP. GTP + IMP + L-Aspartate <=> GDP + Orthophosphate + N6-(1,2-Dicarboxyethyl)-AMP (R01135, EC 6.3.4.4). Catalysed by adenylosuccinate synthase: purA (MSMEG_0759).
Step 2: N6-(1,2-Dicarboxyethyl)-AMP <=> AMP. N6-(1,2-Dicarboxyethyl)-AMP <=> Fumarate + AMP (R01083, EC 4.3.2.2). Catalysed by adenylosuccinate lyase: purB.
Step 3: AMP <=> ADP. ATP + AMP <=> 2 ADP (R00127, EC 2.7.4.3). Catalysed by adenylate kinase: MSMEG_1484.
Step 4: ADP <=> ATP. Reaction R00331. No gene is listed for this step.

Pentose phosphate pathway, non-oxidative phase, fructose-6P => ribose-5P (module M00007, complete in this genome)
Step 1: D-Fructose 6-phosphate + D-Glyceraldehyde 3-phosphate <=> D-Erythrose 4-phosphate + D-Xylulose 5-phosphate. Reaction R01067. No gene is listed for this step.
Step 2: D-Erythrose 4-phosphate + D-Fructose 6-phosphate <=> Sedoheptulose 7-phosphate + D-Glyceraldehyde 3-phosphate. Sedoheptulose 7-phosphate + D-Glyceraldehyde 3-phosphate <=> D-Erythrose 4-phosphate + D-Fructose 6-phosphate (R08575, EC 2.2.1.2). Catalysed by transaldolase: tal (MSMEG_3102), tal (MSMEG_4415).
Step 3: Sedoheptulose 7-phosphate + D-Glyceraldehyde 3-phosphate <=> D-Ribose 5-phosphate + D-Xylulose 5-phosphate. Reaction R01641. No gene is listed for this step.
Step 4: D-Xylulose 5-phosphate <=> D-Ribulose 5-phosphate. D-Ribulose 5-phosphate <=> D-Xylulose 5-phosphate (R01529, EC 5.1.3.1). Catalysed by ribulose-phosphate 3-epimerase: rpe (MSMEG_3066).
Step 5: D-Ribulose 5-phosphate <=> D-Ribose 5-phosphate. D-Ribose 5-phosphate <=> D-Ribulose 5-phosphate (R01056, EC 5.3.1.6). Catalysed by ribose 5-phosphate isomerase B: MSMEG_3272, MSMEG_4684, MSMEG_6787.

Proline biosynthesis, glutamate => proline (module M00015, complete in this genome)
Step 1: L-Glutamate <=> L-Glutamyl 5-phosphate. ATP + L-Glutamate <=> ADP + L-Glutamyl 5-phosphate (R00239, EC 2.7.2.11). Catalysed by glutamate 5-kinase: proB (MSMEG_4621).
Step 2: L-Glutamyl 5-phosphate <=> L-Glutamate 5-semialdehyde. L-Glutamate 5-semialdehyde + Orthophosphate + NADP+ <=> L-Glutamyl 5-phosphate + NADPH + H+ (R03313, EC 1.2.1.41). Catalysed by glutamate-5-semialdehyde dehydrogenase: proA (MSMEG_4584).
Step 3: L-Glutamate 5-semialdehyde <=> (S)-1-Pyrroline-5-carboxylate. L-Glutamate 5-semialdehyde <=> (S)-1-Pyrroline-5-carboxylate + H2O (R03314). Non-enzymatic.
Step 4: (S)-1-Pyrroline-5-carboxylate <=> L-Proline. L-Proline + NADP+ <=> (S)-1-Pyrroline-5-carboxylate + NADPH + H+ (R01251, EC 1.5.1.2). Catalysed by pyrroline-5-carboxylate reductase: proC (MSMEG_0943).

Propanoyl-CoA metabolism, propanoyl-CoA => succinyl-CoA (module M00741, complete in this genome)
Step 1: Propanoyl-CoA <=> (S)-Methylmalonyl-CoA. ATP + Propanoyl-CoA + HCO3- <=> ADP + Orthophosphate + (S)-Methylmalonyl-CoA (R01859, EC 6.4.1.3). Catalysed by acetyl-CoA/propionyl-CoA/long-chain acyl-CoA carboxylase, biotin carboxylase, biotin carboxyl carrier protein: MSMEG_1807; acetyl-CoA/propionyl-CoA carboxylase carboxyl transferase subunit: MSMEG_4329; propionyl-CoA/long-chain acyl-CoA carboxylase carboxyl transferase subunit: MSMEG_1813; acyl-CoA carboxylase epsilon subunit: MSMEG_1812.
Step 2: (S)-Methylmalonyl-CoA <=> (R)-Methylmalonyl-CoA. (R)-Methylmalonyl-CoA <=> (S)-Methylmalonyl-CoA (R02765, EC 5.1.99.1). Catalysed by methylmalonyl-CoA/ethylmalonyl-CoA epimerase: mce (MSMEG_4921).
Step 3: (R)-Methylmalonyl-CoA <=> Succinyl-CoA (R00833, EC 5.4.99.2). Catalysed by methylmalonyl-CoA mutase: mutA (MSMEG_3158), MSMEG_3159; methylmalonyl-CoA mutase, N-terminal domain: MSMEG_4881; methylmalonyl-CoA mutase, C-terminal domain: MSMEG_4880.

Dissimilatory nitrate reduction, nitrate => ammonia (module M00530, complete in this genome)
Step 1: Nitrate <=> Nitrite. Nitrite + Acceptor + H2O <=> Nitrate + Reduced acceptor (R00798, EC 1.7.99.-). Catalysed by nitrate reductase / nitrite oxidoreductase, beta subunit: narH (MSMEG_5139); nitrate reductase gamma subunit: narI (MSMEG_5137). Alternatively: Nitrate + Hydroquinone <=> Nitrite + Quinone + H2O (R09497, EC 1.7.5.1). Catalysed by nitrate reductase / nitrite oxidoreductase, beta subunit: narH; nitrate reductase gamma subunit: narI.
Step 2: Nitrite <=> Ammonia. Ammonia + 3 NAD+ + 2 H2O <=> Nitrite + 3 NADH + 3 H+ (R00787, EC 1.7.1.15). Catalysed by nitrite reductase (NADH) large subunit: nirB (MSMEG_0427).

Pyruvate oxidation, pyruvate => acetyl-CoA (module M00307, complete in this genome)
Step 1: Pyruvate + Thiamin diphosphate => 2-(alpha-Hydroxyethyl)thiamine diphosphate. Pyruvate + Thiamin diphosphate <=> 2-(alpha-Hydroxyethyl)thiamine diphosphate + CO2 (R00014, EC 1.2.4.1, 2.2.1.6). Catalysed by pyruvate dehydrogenase E1 component: MSMEG_2471, MSMEG_4323; acetolactate synthase I/II/III large subunit: MSMEG_1488, ilvB, MSMEG_4348, MSMEG_4460; acetolactate synthase I/III small subunit: ilvN.
Step 2: 2-(alpha-Hydroxyethyl)thiamine diphosphate + Enzyme N6-(lipoyl)lysine <=> [Dihydrolipoyllysine-residue acetyltransferase] S-acetyldihydrolipoyllysine + Thiamin diphosphate (R03270, EC 1.2.4.1). Catalysed by pyruvate dehydrogenase E1 component: MSMEG_2471, MSMEG_4323.
Step 3: [Dihydrolipoyllysine-residue acetyltransferase] S-acetyldihydrolipoyllysine => Acetyl-CoA + Enzyme N6-(dihydrolipoyl)lysine. Acetyl-CoA + Enzyme N6-(dihydrolipoyl)lysine <=> CoA + [Dihydrolipoyllysine-residue acetyltransferase] S-acetyldihydrolipoyllysine (R02569, EC 2.3.1.12). Catalysed by pyruvate dehydrogenase E2 component (dihydrolipoyllysine-residue acetyltransferase): sucB (MSMEG_4283).
* Alternative to steps 1-3: Pyruvate <=> Acetyl-CoA. Pyruvate + CoA + NAD+ <=> Acetyl-CoA + CO2 + NADH + H+ (R00209, EC 1.2.1.104). Catalysed by pyruvate dehydrogenase E1 component: MSMEG_2471, MSMEG_4323; dihydrolipoyl dehydrogenase: lpdA; pyruvate dehydrogenase E2 component (dihydrolipoyllysine-residue acetyltransferase): sucB. Alternatively: 2 Reduced ferredoxin + Acetyl-CoA + CO2 + 2 H+ <=> 2 Oxidized ferredoxin + Pyruvate + CoA (R01196, EC 1.2.7.11). Catalysed by 2-oxoglutarate/2-oxoacid ferredoxin oxidoreductase subunit alpha: MSMEG_4646; 2-oxoglutarate/2-oxoacid ferredoxin oxidoreductase subunit beta: orB.
Step 4: Enzyme N6-(dihydrolipoyl)lysine <=> Enzyme N6-(lipoyl)lysine. Reaction R07618 (lpdA), as in step 6 of module M00009.

dTDP-L-Rha biosynthesis, Glc-1P => dTDP-L-Rha (module M00793, complete in this genome)
Step 1: D-Glucose 1-phosphate <=> dTDP-glucose. dTTP + D-Glucose 1-phosphate <=> Diphosphate + dTDP-glucose (R02328, EC 2.7.7.24). Catalysed by glucose-1-phosphate thymidylyltransferase: rfbA (MSMEG_0384), rfbA (MSMEG_5983).
Step 2: dTDP-glucose <=> dTDP-4-oxo-6-deoxy-D-glucose. dTDP-glucose <=> dTDP-4-oxo-6-deoxy-D-glucose + H2O (R06513, EC 4.2.1.46). Catalysed by dTDP-glucose 4,6-dehydratase: rfbB (MSMEG_1512).
Step 3: dTDP-4-oxo-6-deoxy-D-glucose <=> dTDP-4-dehydro-beta-L-rhamnose. Reaction R06514. No gene is listed for this step.
Step 4: dTDP-4-dehydro-beta-L-rhamnose <=> dTDP-L-rhamnose. dTDP-L-rhamnose + NADP+ <=> dTDP-4-dehydro-beta-L-rhamnose + NADPH + H+ (R02777, EC 1.1.1.133). Catalysed by dTDP-4-dehydrorhamnose reductase: rfbD (MSMEG_1825).

Proline metabolism (module M00972, complete in this genome)
Step 1: L-Ornithine <=> L-Glutamate 5-semialdehyde. L-Ornithine + 2-Oxoglutarate <=> L-Glutamate 5-semialdehyde + L-Glutamate (R00667, EC 2.6.1.13). Catalysed by ornithine--oxo-acid transaminase: rocD (MSMEG_1413).
Step 2: L-Glutamate 5-semialdehyde <=> (S)-1-Pyrroline-5-carboxylate. L-Glutamate 5-semialdehyde <=> (S)-1-Pyrroline-5-carboxylate + H2O (R03314). Non-enzymatic.
Step 3: (S)-1-Pyrroline-5-carboxylate <=> L-Proline. L-Proline + NAD+ <=> (S)-1-Pyrroline-5-carboxylate + NADH + H+ (R01248, EC 1.5.1.2). Catalysed by pyrroline-5-carboxylate reductase: proC. Alternatively: Reaction R01251 (proC), as in step 4 of module M00015.
Step 4: L-Proline <=> (S)-1-Pyrroline-5-carboxylate. Reaction R01253. No gene is listed for this step.

Assimilatory sulfate reduction, sulfate => H2S (module M00176, complete in this genome)
Step 1: Sulfate <=> Adenylyl sulfate. ATP + Sulfate <=> Diphosphate + Adenylyl sulfate (R00529, EC 2.7.7.4). Catalysed by bifunctional enzyme CysN/CysC: cysNC (MSMEG_4978); sulfate adenylyltransferase subunit 2: cysD (MSMEG_4979).
Step 2: Adenylyl sulfate <=> 3'-Phosphoadenylyl sulfate. ATP + Adenylyl sulfate <=> ADP + 3'-Phosphoadenylyl sulfate (R00509, EC 2.7.1.25). Catalysed by bifunctional enzyme CysN/CysC: cysNC.
Step 3: 3'-Phosphoadenylyl sulfate <=> Sulfite. Reaction R02021. No gene is listed for this step.
Step 4: Sulfite <=> Hydrogen sulfide. Reaction R00858 or R00859. No gene is listed for this step.

UDP-Glc biosynthesis, Glc => UDP-Glc (module M00549, complete in this genome)
Step 1: alpha-D-Glucose <=> alpha-D-Glucose 6-phosphate. Reaction R01786 or R02189. No gene is listed for this step.
Step 2: alpha-D-Glucose 6-phosphate <=> D-Glucose 1-phosphate. D-Glucose 1-phosphate <=> alpha-D-Glucose 6-phosphate (R00959, EC 5.4.2.2). Catalysed by phosphoglucomutase: pgm (MSMEG_2136).
Step 3: D-Glucose 1-phosphate <=> UDP-glucose. UTP + D-Glucose 1-phosphate <=> Diphosphate + UDP-glucose (R00289, EC 2.7.7.9). Catalysed by UTP--glucose-1-phosphate uridylyltransferase: galU (MSMEG_5471).

Galactose degradation, Leloir pathway, galactose => alpha-D-glucose-1P (module M00632, complete in this genome)
Step 1: D-Galactose <=> alpha-D-Galactose. Reaction R10619. No gene is listed for this step.
Step 2: alpha-D-Galactose <=> alpha-D-Galactose 1-phosphate. ATP + alpha-D-Galactose <=> ADP + alpha-D-Galactose 1-phosphate (R01092, EC 2.7.1.6). Catalysed by galactokinase: galK (MSMEG_3692).
Step 3: alpha-D-Galactose 1-phosphate + UDP-glucose <=> UDP-alpha-D-galactose + D-Glucose 1-phosphate. UDP-glucose + alpha-D-Galactose 1-phosphate <=> D-Glucose 1-phosphate + UDP-alpha-D-galactose (R00955, EC 2.7.7.12). Catalysed by UDPglucose--hexose-1-phosphate uridylyltransferase: galT (MSMEG_3691).
Step 4: UDP-alpha-D-galactose <=> UDP-glucose. Reaction R00291. No gene is listed for this step.

Phosphate acetyltransferase-acetate kinase pathway, acetyl-CoA => acetate (module M00579, complete in this genome)
Step 1: Acetyl-CoA <=> Acetyl phosphate. Acetyl-CoA + Orthophosphate <=> CoA + Acetyl phosphate (R00230, EC 2.3.1.8). Catalysed by phosphate acetyltransferase: pta (MSMEG_0783).
Step 2: Acetyl phosphate <=> Acetate. ATP + Acetate <=> ADP + Acetyl phosphate (R00315, EC 2.7.2.1). Catalysed by acetate kinase: ackA (MSMEG_0784).

Phosphatidylethanolamine (PE) biosynthesis, PA => PS => PE (module M00093, complete in this genome)
Step 1: Phosphatidate <=> CDP-diacylglycerol. CTP + Phosphatidate <=> Diphosphate + CDP-diacylglycerol (R01799, EC 2.7.7.41). Catalysed by phosphatidate cytidylyltransferase: cdsA (MSMEG_2543).
Step 2: CDP-diacylglycerol <=> Phosphatidylserine. Reaction R01800. No gene is listed for this step.
Step 3: Phosphatidylserine <=> Phosphatidylethanolamine. Phosphatidylserine <=> Phosphatidylethanolamine + CO2 (R02055, EC 4.1.1.65). Catalysed by phosphatidylserine decarboxylase: psd (MSMEG_0861).

Tetrahydrofolate biosynthesis, GTP => THF (module M00126, partly present)
Step 1: GTP <=> Formamidopyrimidine nucleoside triphosphate. GTP + H2O <=> Formamidopyrimidine nucleoside triphosphate (R00428, EC 3.5.4.16). Catalysed by GTP cyclohydrolase IA: folE (MSMEG_6104).
Step 2: Formamidopyrimidine nucleoside triphosphate <=> 2,5-Diaminopyrimidine nucleoside triphosphate. Formamidopyrimidine nucleoside triphosphate + H2O <=> 2,5-Diaminopyrimidine nucleoside triphosphate + Formate (R05046, EC 3.5.4.16). Catalysed by GTP cyclohydrolase IA: folE.
Step 3: 2,5-Diaminopyrimidine nucleoside triphosphate <=> 2,5-Diamino-6-(5'-triphosphoryl-3',4'-trihydroxy-2'-oxopentyl)-amino-4-oxopyrimidine (R05048, EC 3.5.4.16). Catalysed by GTP cyclohydrolase IA: folE.
Step 4: 2,5-Diamino-6-(5'-triphosphoryl-3',4'-trihydroxy-2'-oxopentyl)-amino-4-oxopyrimidine <=> 7,8-Dihydroneopterin 3'-triphosphate. 7,8-Dihydroneopterin 3'-triphosphate + H2O <=> 2,5-Diamino-6-(5'-triphosphoryl-3',4'-trihydroxy-2'-oxopentyl)-amino-4-oxopyrimidine (R04639, EC 3.5.4.16). Catalysed by GTP cyclohydrolase IA: folE.
Step 5: 7,8-Dihydroneopterin 3'-triphosphate <=> Dihydroneopterin phosphate. Reaction R04638. No gene is listed for this step.
Step 6: Dihydroneopterin phosphate <=> 7,8-Dihydroneopterin. Reaction R04621. No gene is listed for this step.
* Alternative to steps 5-6: 7,8-Dihydroneopterin 3'-triphosphate <=> 7,8-Dihydroneopterin. 7,8-Dihydroneopterin 3'-triphosphate + 3 H2O <=> 7,8-Dihydroneopterin + 3 Orthophosphate (R04620, EC 3.1.3.1). Catalysed by alkaline phosphatase: MSMEG_1012, MSMEG_2292.
Step 7: 7,8-Dihydroneopterin <=> 6-(Hydroxymethyl)-7,8-dihydropterin. 7,8-Dihydroneopterin <=> Glycolaldehyde + 6-(Hydroxymethyl)-7,8-dihydropterin (R03504, EC 4.1.2.25). Catalysed by 7,8-dihydroneopterin aldolase/epimerase/oxygenase: folB (MSMEG_6102).
Step 8: 6-(Hydroxymethyl)-7,8-dihydropterin <=> 6-Hydroxymethyl-7,8-dihydropterin diphosphate. ATP + 6-(Hydroxymethyl)-7,8-dihydropterin <=> AMP + 6-Hydroxymethyl-7,8-dihydropterin diphosphate (R03503, EC 2.7.6.3). Catalysed by 2-amino-4-hydroxy-6-hydroxymethyldihydropteridine diphosphokinase: folK (MSMEG_6101).
Step 9: From the product of step 7: 6-(Hydroxymethyl)-7,8-dihydropterin <=> Dihydropteroate. 6-(Hydroxymethyl)-7,8-dihydropterin + 4-Aminobenzoate <=> Dihydropteroate + H2O (R03066, EC 2.5.1.15). Catalysed by dihydropteroate synthase: folP (MSMEG_6103).
Step 10: From the product of step 8: 6-Hydroxymethyl-7,8-dihydropterin diphosphate <=> Dihydropteroate. 6-Hydroxymethyl-7,8-dihydropterin diphosphate + 4-Aminobenzoate <=> Diphosphate + Dihydropteroate (R03067, EC 2.5.1.15). Catalysed by dihydropteroate synthase: folP.
Step 11: Dihydropteroate <=> Dihydrofolate. Reaction R02237. No gene is listed for this step.
Step 12: Dihydrofolate <=> Tetrahydrofolate. Tetrahydrofolate + NAD+ <=> Dihydrofolate + NADH + H+ (R00936, EC 1.5.1.3). Catalysed by dihydrofolate reductase: folA (MSMEG_2671). Alternatively: Tetrahydrofolate + NADP+ <=> Dihydrofolate + NADPH + H+ (R00939, EC 1.5.1.3). Catalysed by dihydrofolate reductase: folA.

Reductive citrate cycle (Arnon-Buchanan cycle) (module M00173, partly present)
Step 1: Acetyl-CoA <=> Pyruvate. Reaction R01196 (MSMEG_4646, orB), as in the alternative to steps 1-3 of module M00307.
Step 2: Pyruvate <=> Phosphoenolpyruvate. ATP + Pyruvate + H2O <=> AMP + Phosphoenolpyruvate + Orthophosphate (R00199, EC 2.7.9.2). Catalysed by pyruvate, water dikinase: MSMEG_3934.
Step 3: Phosphoenolpyruvate <=> Oxaloacetate. Orthophosphate + Oxaloacetate <=> H2O + Phosphoenolpyruvate + CO2 (R00345, EC 4.1.1.31). Catalysed by phosphoenolpyruvate carboxylase: ppc (MSMEG_3097).
* Alternative to steps 2-3: Pyruvate <=> Oxaloacetate. ATP + Pyruvate + HCO3- <=> ADP + Orthophosphate + Oxaloacetate (R00344, EC 6.4.1.1). Catalysed by pyruvate carboxylase: pyc (MSMEG_2412), pyc (MSMEG_6648).
Step 4: Oxaloacetate <=> (S)-Malate. Reaction R00342. No gene is listed for this step.
Step 5: (S)-Malate <=> Fumarate. Reaction R01082 (MSMEG_2985, MSMEG_5240), as in step 9 of module M00009.
Step 6: Fumarate <=> Succinate. Reaction R02164 (MSMEG_0418, sdhA, MSMEG_1693, MSMEG_0417, sdhB, sdhC, MSMEG_1671), as in step 8 of module M00009.
Step 7: Succinate <=> Succinyl-CoA. Reaction R00405 (sucD, sucC), as in step 7 of module M00009.
Step 8: Succinyl-CoA <=> 2-Oxoglutarate. Reaction R01197 (MSMEG_4646, orB), as in the alternative to steps 4-5 of module M00009.
Step 9: 2-Oxoglutarate <=> Isocitrate. Reaction R00267 (MSMEG_1654), as in step 3 of module M00009.
Step 10: Isocitrate <=> cis-Aconitate. Reaction R01900 (acnA), as in step 2 of module M00009.
Step 11: cis-Aconitate <=> Citrate. Reaction R01325 (acnA), as in step 2 of module M00009.
Step 12: Citrate <=> (3S)-Citryl-CoA. Reaction R01322. No gene is listed for this step.
Step 13: (3S)-Citryl-CoA <=> Oxaloacetate + Acetyl-CoA. Reaction R00354. No gene is listed for this step.

Riboflavin biosynthesis, plants and bacteria, GTP => riboflavin/FMN/FAD (module M00125, partly present)
Step 1: GTP <=> 2,5-Diamino-6-(5-phospho-D-ribosylamino)pyrimidin-4(3H)-one. GTP + 4 H2O <=> Formate + 2,5-Diamino-6-(5-phospho-D-ribosylamino)pyrimidin-4(3H)-one + 2 Orthophosphate (R00425, EC 3.5.4.25). Catalysed by 3,4-dihydroxy 2-butanone 4-phosphate synthase / GTP cyclohydrolase II: MSMEG_3072.
Step 2: 2,5-Diamino-6-(5-phospho-D-ribosylamino)pyrimidin-4(3H)-one <=> 5-Amino-6-(5'-phosphoribosylamino)uracil. 2,5-Diamino-6-(5-phospho-D-ribosylamino)pyrimidin-4(3H)-one + H2O <=> 5-Amino-6-(5'-phosphoribosylamino)uracil + Ammonia (R03459, EC 3.5.4.26). Catalysed by diaminohydroxyphosphoribosylaminopyrimidine deaminase / 5-amino-6-(5-phosphoribosylamino)uracil reductase: ribD (MSMEG_3067).
Step 3: 5-Amino-6-(5'-phosphoribosylamino)uracil <=> 5-Amino-6-(5'-phospho-D-ribitylamino)uracil. 5-Amino-6-(5'-phospho-D-ribitylamino)uracil + NADP+ <=> 5-Amino-6-(5'-phosphoribosylamino)uracil + NADPH + H+ (R03458, EC 1.1.1.193). Catalysed by diaminohydroxyphosphoribosylaminopyrimidine deaminase / 5-amino-6-(5-phosphoribosylamino)uracil reductase: ribD.
Step 4: 5-Amino-6-(5'-phospho-D-ribitylamino)uracil <=> 5-Amino-6-(1-D-ribitylamino)uracil. Reaction R07280. No gene is listed for this step.
Step 5: New starting compound: D-Ribulose 5-phosphate <=> L-3,4-Dihydroxybutan-2-one 4-phosphate. D-Ribulose 5-phosphate <=> L-3,4-Dihydroxybutan-2-one 4-phosphate + Formate (R07281, EC 4.1.99.12). Catalysed by 3,4-dihydroxy 2-butanone 4-phosphate synthase / GTP cyclohydrolase II: MSMEG_3072.
Step 6: 5-Amino-6-(1-D-ribitylamino)uracil + L-3,4-Dihydroxybutan-2-one 4-phosphate <=> 6,7-Dimethyl-8-(D-ribityl)lumazine. 5-Amino-6-(1-D-ribitylamino)uracil + L-3,4-Dihydroxybutan-2-one 4-phosphate <=> 6,7-Dimethyl-8-(D-ribityl)lumazine + 2 H2O + Orthophosphate (R04457, EC 2.5.1.78). Catalysed by 6,7-dimethyl-8-ribityllumazine synthase: ribE (MSMEG_3073), MSMEG_6598.
Step 7: 6,7-Dimethyl-8-(D-ribityl)lumazine <=> Riboflavin. 2 6,7-Dimethyl-8-(D-ribityl)lumazine <=> Riboflavin + 5-Amino-6-(1-D-ribitylamino)uracil (R00066, EC 2.5.1.9). Catalysed by riboflavin synthase: ribE (MSMEG_3071).
Step 8: Riboflavin <=> FMN. ATP + Riboflavin <=> ADP + FMN (R00549, EC 2.7.1.26). Catalysed by riboflavin kinase / FMN adenylyltransferase: ribF (MSMEG_2653).
Step 9: FMN <=> FAD. ATP + FMN <=> Diphosphate + FAD (R00161, EC 2.7.7.2). Catalysed by riboflavin kinase / FMN adenylyltransferase: ribF.

Leucine degradation, leucine => acetoacetate + acetyl-CoA (module M00036, partly present)
Step 1: L-Leucine <=> 4-Methyl-2-oxopentanoate. L-Leucine + 2-Oxoglutarate <=> 4-Methyl-2-oxopentanoate + L-Glutamate (R01090, EC 2.6.1.42). Catalysed by branched-chain amino acid aminotransferase: ilvE.
Step 2: 4-Methyl-2-oxopentanoate + Enzyme N6-(lipoyl)lysine => [Dihydrolipoyllysine-residue (2-methylpropanoyl)transferase] S-(3-methylbutanoyl)dihydrolipoyllysine. 4-Methyl-2-oxopentanoate + Thiamin diphosphate <=> 3-Methyl-1-hydroxybutyl-ThPP + CO2 (R07601, EC 1.2.4.4). Catalysed by 2-oxoisovalerate dehydrogenase E1 component subunit alpha: MSMEG_4712; 2-oxoisovalerate dehydrogenase E1 component subunit beta: MSMEG_4711; 2-oxoisovalerate dehydrogenase E1 component: MSMEG_2467. Then: 3-Methyl-1-hydroxybutyl-ThPP + Enzyme N6-(lipoyl)lysine <=> [Dihydrolipoyllysine-residue (2-methylpropanoyl)transferase] S-(3-methylbutanoyl)dihydrolipoyllysine + Thiamin diphosphate (R07602, EC 1.2.4.4). Catalysed by 2-oxoisovalerate dehydrogenase E1 component subunit alpha: MSMEG_4712; 2-oxoisovalerate dehydrogenase E1 component subunit beta: MSMEG_4711; 2-oxoisovalerate dehydrogenase E1 component: MSMEG_2467.
Step 3: [Dihydrolipoyllysine-residue (2-methylpropanoyl)transferase] S-(3-methylbutanoyl)dihydrolipoyllysine <=> 3-Methylbutanoyl-CoA + Enzyme N6-(dihydrolipoyl)lysine. 3-Methylbutanoyl-CoA + Enzyme N6-(dihydrolipoyl)lysine <=> CoA + [Dihydrolipoyllysine-residue (2-methylpropanoyl)transferase] S-(3-methylbutanoyl)dihydrolipoyllysine (R04097, EC 2.3.1.168). Catalysed by 2-oxoisovalerate dehydrogenase E2 component (dihydrolipoyl transacylase): MSMEG_4710.
Step 4: Enzyme N6-(dihydrolipoyl)lysine <=> Enzyme N6-(lipoyl)lysine. Reaction R07618 (lpdA), as in step 6 of module M00009.
Step 5: From the product of step 3: 3-Methylbutanoyl-CoA <=> 3-Methylcrotonyl-CoA. 3-Methylbutanoyl-CoA + FAD <=> 3-Methylcrotonyl-CoA + FADH2 (R04095, EC 1.3.8.7). Catalysed by acyl-CoA dehydrogenase: MSMEG_0102, MSMEG_0531, MSMEG_0667, MSMEG_2070, MSMEG_2080, MSMEG_2878, MSMEG_3393, MSMEG_4076, MSMEG_4826, MSMEG_4832, MSMEG_4836, MSMEG_5491.
Step 6: 3-Methylcrotonyl-CoA <=> 3-Methylglutaconyl-CoA. ATP + 3-Methylcrotonyl-CoA + HCO3- <=> ADP + Orthophosphate + 3-Methylglutaconyl-CoA (R04138, EC 6.4.1.4). Catalysed by 3-methylcrotonyl-CoA carboxylase alpha subunit: MSMEG_4716; 3-methylcrotonyl-CoA carboxylase beta subunit: MSMEG_4717.
Step 7: 3-Methylglutaconyl-CoA <=> (S)-3-Hydroxy-3-methylglutaryl-CoA. Reaction R02085. No gene is listed for this step.
Step 8: (S)-3-Hydroxy-3-methylglutaryl-CoA <=> Acetoacetate. (S)-3-Hydroxy-3-methylglutaryl-CoA <=> Acetyl-CoA + Acetoacetate (R01360, EC 4.1.3.4). Catalysed by hydroxymethylglutaryl-CoA lyase: MSMEG_2024, MSMEG_2072.

Pentose phosphate pathway (Pentose phosphate cycle) (module M00004, partly present)
Step 1: beta-D-Glucose 6-phosphate <=> D-Glucono-1,5-lactone 6-phosphate. Reaction R02736 (zwf), as in step 1 of module M00008. Alternatively: beta-D-Glucose 6-phosphate + NAD+ <=> D-Glucono-1,5-lactone 6-phosphate + NADH + H+ (R10907, EC 1.1.1.363). Catalysed by glucose-6-phosphate 1-dehydrogenase: zwf.
Step 2: D-Glucono-1,5-lactone 6-phosphate <=> 6-Phospho-D-gluconate. Reaction R02035 (pgl), as in step 2 of module M00008.
Step 3: 6-Phospho-D-gluconate <=> D-Ribulose 5-phosphate. Reaction R01528 or R10221. No gene is listed for this step.
Step 4: D-Ribulose 5-phosphate <=> D-Xylulose 5-phosphate. Reaction R01529 (rpe), as in step 4 of module M00007.
Step 5: From the product of step 3: D-Ribulose 5-phosphate <=> D-Ribose 5-phosphate. Reaction R01056 (MSMEG_3272, MSMEG_4684, MSMEG_6787), as in step 5 of module M00007.
Step 6: D-Ribose 5-phosphate + D-Xylulose 5-phosphate <=> Sedoheptulose 7-phosphate + D-Glyceraldehyde 3-phosphate. Reaction R01641. No gene is listed for this step.
Step 7: Sedoheptulose 7-phosphate + D-Glyceraldehyde 3-phosphate <=> D-Erythrose 4-phosphate + D-Fructose 6-phosphate. Reaction R08575 (tal), as in step 2 of module M00007.
Step 8: D-Erythrose 4-phosphate + D-Xylulose 5-phosphate <=> D-Fructose 6-phosphate + D-Glyceraldehyde 3-phosphate. Reaction R01067. No gene is listed for this step.
Step 9: D-Fructose 6-phosphate <=> alpha-D-Glucose 6-phosphate. Reaction R13199 (pgi), as in step 2 of module M00001.
Step 10: alpha-D-Glucose 6-phosphate <=> beta-D-Glucose 6-phosphate (R02739, EC 5.3.1.9). Catalysed by glucose-6-phosphate isomerase: pgi.

Heme biosynthesis, plants and bacteria, glutamate => heme (module M00121, partly present)
Step 1: L-Glutamate <=> L-Glutamyl-tRNA(Glu). tRNA(Glu) + L-Glutamate + ATP <=> L-Glutamyl-tRNA(Glu) + Diphosphate + AMP (R05578, EC 6.1.1.17). Catalysed by glutamyl-tRNA synthetase: gltX (MSMEG_2383), gltX (MSMEG_6306).
Step 2: L-Glutamyl-tRNA(Glu) <=> (S)-4-Amino-5-oxopentanoate. L-Glutamyl-tRNA(Glu) + NADPH + H+ <=> (S)-4-Amino-5-oxopentanoate + tRNA(Glu) + NADP+ (R04109, EC 1.2.1.70). Catalysed by glutamyl-tRNA reductase: hemA (MSMEG_0952).
Step 3: (S)-4-Amino-5-oxopentanoate <=> 5-Aminolevulinate. Reaction R02272. No gene is listed for this step.
Step 4: 5-Aminolevulinate <=> Porphobilinogen. 2 5-Aminolevulinate <=> Porphobilinogen + 2 H2O (R00036, EC 4.2.1.24). Catalysed by porphobilinogen synthase: hemB (MSMEG_0956).
Step 5: Porphobilinogen <=> Hydroxymethylbilane. 4 Porphobilinogen + H2O <=> Hydroxymethylbilane + 4 Ammonia (R00084, EC 2.5.1.61). Catalysed by hydroxymethylbilane synthase: hemC (MSMEG_0953).
Step 6: Hydroxymethylbilane <=> Uroporphyrinogen III. Hydroxymethylbilane <=> Uroporphyrinogen III + H2O (R03165, EC 4.2.1.75). Catalysed by uroporphyrinogen III methyltransferase / synthase: hemD (MSMEG_0954).
Step 7: Uroporphyrinogen III <=> Coproporphyrinogen III. Uroporphyrinogen III <=> Coproporphyrinogen III + 4 CO2 (R03197, EC 4.1.1.37). Catalysed by uroporphyrinogen decarboxylase: hemE (MSMEG_2780).
Step 8: Coproporphyrinogen III <=> Protoporphyrinogen IX. Reaction R03220 or R06895. No gene is listed for this step.
Step 9: Protoporphyrinogen IX <=> Protoporphyrin. Protoporphyrinogen IX + 3 Oxygen <=> Protoporphyrin + 3 Hydrogen peroxide (R03222, EC 1.3.3.4). Catalysed by protoporphyrinogen/coproporphyrinogen III oxidase: hemG (MSMEG_2781).
Step 10: Protoporphyrin <=> Heme. Protoporphyrin + Fe2+ <=> Heme + 2 H+ (R00310, EC 4.98.1.1). Catalysed by protoporphyrin/coproporphyrin ferrochelatase: hemH (MSMEG_3152).

Cobalamin biosynthesis, aerobic, uroporphyrinogen III => precorrin 2 => cobyrinate a,c-diamide (module M00925, partly present)
Step 1: Uroporphyrinogen III <=> Precorrin 2. 2 S-Adenosyl-L-methionine + Uroporphyrinogen III <=> 2 S-Adenosyl-L-homocysteine + Precorrin 2 (R03194, EC 2.1.1.107). Catalysed by uroporphyrin-III C-methyltransferase / precorrin-2 dehydrogenase / sirohydrochlorin ferrochelatase: cobA (MSMEG_2618); uroporphyrinogen III methyltransferase / synthase: hemD.
Step 2: Precorrin 2 <=> Precorrin 3A. Reaction R03948. No gene is listed for this step.
Step 3: Precorrin 3A <=> Precorrin 3B. Precorrin 3A + Oxygen + NADH + H+ <=> Precorrin 3B + NAD+ + H2O (R05217, EC 1.14.13.83). Catalysed by precorrin-3B synthase: cobG (MSMEG_3871).
Step 4: Precorrin 3B <=> Precorrin 4. Reaction R05180. No gene is listed for this step.
Step 5: Precorrin 4 <=> Precorrin 5. S-Adenosyl-L-methionine + Precorrin 4 <=> S-Adenosyl-L-homocysteine + Precorrin 5 (R05181, EC 2.1.1.133). Catalysed by precorrin-4/cobalt-precorrin-4 C11-methyltransferase: cobM (MSMEG_3877).
Step 6: Precorrin 5 <=> Precorrin 6X. Precorrin 6X + Acetate + S-Adenosyl-L-homocysteine <=> Precorrin 5 + S-Adenosyl-L-methionine + H2O (R05219, EC 2.1.1.152). Catalysed by precorrin-6A synthase: cobF (MSMEG_5548).
Step 7: Precorrin 6X <=> Precorrin 6Y. Precorrin 6Y + NADP+ <=> Precorrin 6X + NADPH + H+ (R05150, EC 1.3.1.54). Catalysed by precorrin-6A/cobalt-precorrin-6A reductase: cobK (MSMEG_3875).
Step 8: Precorrin 6Y <=> Precorrin 8X. 2 S-Adenosyl-L-methionine + Precorrin 6Y <=> 2 S-Adenosyl-L-homocysteine + Precorrin 8X + CO2 (R05149, EC 2.1.1.132). Catalysed by precorrin-6B C5,15-methyltransferase / cobalt-precorrin-6B C5,C15-methyltransferase: cobL (MSMEG_3878).
Step 9: Precorrin 8X <=> Hydrogenobyrinate. Reaction R05177. No gene is listed for this step.
Step 10: Hydrogenobyrinate <=> Hydrogenobyrinate a,c diamide. Hydrogenobyrinate + 2 L-Glutamine + 2 ATP + 2 H2O <=> Hydrogenobyrinate a,c diamide + 2 Orthophosphate + 2 L-Glutamate + 2 ADP (R05224, EC 6.3.5.9). Catalysed by cobyrinic acid a,c-diamide synthase: cobB (MSMEG_2617).
